A KEGG organism pathway
Organism: Brachybacterium halotolerans subsp. kimchii (Prokaryotes > Bacteria > Actinomycetota > Brachybacterium)
The steps and any description are KEGG's general ones. This genome's genes are matched to them by orthology.

Reaction sequence 1 (genes listed for only part of it)
Step 1: Acetyl-CoA => Malonyl-CoA. ATP + Acetyl-CoA + HCO3- <=> ADP + Orthophosphate + Malonyl-CoA (R00742, EC 6.4.1.2). Catalysed by acetyl-CoA/propionyl-CoA/long-chain acyl-CoA carboxylase, biotin carboxylase, biotin carboxyl carrier protein: Bra3105_17220.
Step 2: Malonyl-CoA => Malonyl-[acyl-carrier protein]. Malonyl-CoA + Acyl-carrier protein <=> CoA + Malonyl-[acyl-carrier protein] (R01626, EC 2.3.1.39). Catalysed by [acyl-carrier-protein] S-malonyltransferase: Bra3105_01920.
Step 3: From the substrate of step 1: Acetyl-CoA => Acetyl-[acyl-carrier protein]. Reaction R01624. No gene is listed for this step.
Step 4: Acetyl-[acyl-carrier protein] + Malonyl-[acyl-carrier protein] => Acetoacetyl-[acp]. Acetyl-[acyl-carrier protein] + Malonyl-[acyl-carrier protein] <=> Acetoacetyl-[acp] + CO2 + Acyl-carrier protein (R04355, EC 2.3.1.179). Catalysed by 3-oxoacyl-[acyl-carrier-protein] synthase II: Bra3105_01905.
* Alternative to steps 3-4: Acetyl-CoA + Malonyl-[acyl-carrier protein] => Acetoacetyl-[acp]. Acetyl-CoA + Malonyl-[acyl-carrier protein] <=> Acetoacetyl-[acp] + CoA + CO2 (R10707, EC 2.3.1.180). Catalysed by 3-oxoacyl-[acyl-carrier-protein] synthase III: Bra3105_01915, Bra3105_08075.

Further reactions
* Acetoacetyl-[acp] => (3R)-3-Hydroxybutanoyl-[acyl-carrier protein]. (3R)-3-Hydroxybutanoyl-[acyl-carrier protein] + NADP+ <=> Acetoacetyl-[acp] + NADPH + H+ (R04533, EC 1.1.1.100). Catalysed by 3-oxoacyl-[acyl-carrier protein] reductase: Bra3105_02355, Bra3105_16100, Bra3105_18150.
* Butyryl-[acp] + Malonyl-[acyl-carrier protein] => 3-Oxohexanoyl-[acp]. Butyryl-[acp] + Malonyl-[acyl-carrier protein] <=> 3-Oxohexanoyl-[acp] + CO2 + Acyl-carrier protein (R04952, EC 2.3.1.179). Catalysed by 3-oxoacyl-[acyl-carrier-protein] synthase II: Bra3105_01905.
* 3-Oxohexanoyl-[acp] => (3R)-3-Hydroxyhexanoyl-[acyl-carrier protein]. (3R)-3-Hydroxyhexanoyl-[acyl-carrier protein] + NADP+ <=> 3-Oxohexanoyl-[acp] + NADPH + H+ (R04953, EC 1.1.1.100). Catalysed by 3-oxoacyl-[acyl-carrier protein] reductase: Bra3105_02355, Bra3105_16100, Bra3105_18150.
* Hexanoyl-[acp] + Malonyl-[acyl-carrier protein] => 3-Oxooctanoyl-[acp]. Hexanoyl-[acp] + Malonyl-[acyl-carrier protein] <=> 3-Oxooctanoyl-[acp] + CO2 + Acyl-carrier protein (R04957, EC 2.3.1.179). Catalysed by 3-oxoacyl-[acyl-carrier-protein] synthase II: Bra3105_01905.
* 3-Oxooctanoyl-[acp] => (3R)-3-Hydroxyoctanoyl-[acyl-carrier protein]. (3R)-3-Hydroxyoctanoyl-[acyl-carrier protein] + NADP+ <=> 3-Oxooctanoyl-[acp] + NADPH + H+ (R04536, EC 1.1.1.100). Catalysed by 3-oxoacyl-[acyl-carrier protein] reductase: Bra3105_02355, Bra3105_16100, Bra3105_18150.
* Octanoyl-[acp] + Malonyl-[acyl-carrier protein] => 3-Oxodecanoyl-[acp]. Octanoyl-[acp] + Malonyl-[acyl-carrier protein] <=> 3-Oxodecanoyl-[acp] + CO2 + Acyl-carrier protein (R04960, EC 2.3.1.179). Catalysed by 3-oxoacyl-[acyl-carrier-protein] synthase II: Bra3105_01905.
* 3-Oxodecanoyl-[acp] => (3R)-3-Hydroxydecanoyl-[acyl-carrier protein]. (3R)-3-Hydroxydecanoyl-[acyl-carrier protein] + NADP+ <=> 3-Oxodecanoyl-[acp] + NADPH (R04534, EC 1.1.1.100). Catalysed by 3-oxoacyl-[acyl-carrier protein] reductase: Bra3105_02355, Bra3105_16100, Bra3105_18150.
* Decanoyl-[acp] + Malonyl-[acyl-carrier protein] => 3-Oxododecanoyl-[acp]. Decanoyl-[acp] + Malonyl-[acyl-carrier protein] <=> 3-Oxododecanoyl-[acp] + CO2 + Acyl-carrier protein (R04963, EC 2.3.1.179). Catalysed by 3-oxoacyl-[acyl-carrier-protein] synthase II: Bra3105_01905.
* 3-Oxododecanoyl-[acp] => (3R)-3-Hydroxydodecanoyl-[acyl-carrier protein]. (3R)-3-Hydroxydodecanoyl-[acyl-carrier protein] + NADP+ <=> 3-Oxododecanoyl-[acp] + NADPH + H+ (R04964, EC 1.1.1.100). Catalysed by 3-oxoacyl-[acyl-carrier protein] reductase: Bra3105_02355, Bra3105_16100, Bra3105_18150.
* Dodecanoyl-[acyl-carrier protein] + Malonyl-[acyl-carrier protein] => 3-Oxotetradecanoyl-[acp]. Dodecanoyl-[acyl-carrier protein] + Malonyl-[acyl-carrier protein] <=> 3-Oxotetradecanoyl-[acp] + CO2 + Acyl-carrier protein (R04726, EC 2.3.1.179). Catalysed by 3-oxoacyl-[acyl-carrier-protein] synthase II: Bra3105_01905.
* 3-Oxotetradecanoyl-[acp] => (3R)-3-Hydroxytetradecanoyl-[acyl-carrier protein]. (3R)-3-Hydroxytetradecanoyl-[acyl-carrier protein] + NADP+ <=> 3-Oxotetradecanoyl-[acp] + NADPH + H+ (R04566, EC 1.1.1.100). Catalysed by 3-oxoacyl-[acyl-carrier protein] reductase: Bra3105_02355, Bra3105_16100, Bra3105_18150.
* Tetradecanoyl-[acp] + Malonyl-[acyl-carrier protein] => 3-Oxohexadecanoyl-[acp]. Tetradecanoyl-[acp] + Malonyl-[acyl-carrier protein] <=> 3-Oxohexadecanoyl-[acp] + CO2 + Acyl-carrier protein (R04968, EC 2.3.1.179). Catalysed by 3-oxoacyl-[acyl-carrier-protein] synthase II: Bra3105_01905.
* 3-Oxohexadecanoyl-[acp] => (3R)-3-Hydroxypalmitoyl-[acyl-carrier protein]. (3R)-3-Hydroxypalmitoyl-[acyl-carrier protein] + NADP+ <=> 3-Oxohexadecanoyl-[acp] + NADPH + H+ (R04543, EC 1.1.1.100). Catalysed by 3-oxoacyl-[acyl-carrier protein] reductase: Bra3105_02355, Bra3105_16100, Bra3105_18150.
* Palmitoyl-CoA => trans-Hexadec-2-enoyl-CoA. Palmitoyl-CoA + FAD <=> trans-Hexadec-2-enoyl-CoA + FADH2 (R01279, EC 1.3.3.6). Catalysed by acyl-CoA oxidase: Bra3105_16085.
* Tetradecanoyl-CoA => trans-Tetradec-2-enoyl-CoA. Tetradecanoyl-CoA + FAD <=> trans-Tetradec-2-enoyl-CoA + FADH2 (R03990, EC 1.3.3.6). Catalysed by acyl-CoA oxidase: Bra3105_16085.
* Lauroyl-CoA => 2-trans-Dodecenoyl-CoA. Lauroyl-CoA + FAD <=> 2-trans-Dodecenoyl-CoA + FADH2 (R03857, EC 1.3.3.6). Catalysed by acyl-CoA oxidase: Bra3105_16085.
* Decanoyl-CoA => trans-Dec-2-enoyl-CoA. Decanoyl-CoA + FAD <=> trans-Dec-2-enoyl-CoA + FADH2 (R04754, EC 1.3.3.6). Catalysed by acyl-CoA oxidase: Bra3105_16085.
* Octanoyl-CoA => trans-Oct-2-enoyl-CoA. Octanoyl-CoA + FAD <=> trans-Oct-2-enoyl-CoA + FADH2 (R03777, EC 1.3.3.6). Catalysed by acyl-CoA oxidase: Bra3105_16085.
* Hexanoyl-CoA => trans-Hex-2-enoyl-CoA. Hexanoyl-CoA + FAD <=> trans-Hex-2-enoyl-CoA + FADH2 (R04751, EC 1.3.3.6). Catalysed by acyl-CoA oxidase: Bra3105_16085.
* 3-Oxohexanoyl-CoA <=> Butanoyl-CoA + Acetyl-CoA. Acetyl-CoA + Butanoyl-CoA <=> CoA + 3-Oxohexanoyl-CoA (R01177, EC 2.3.1.9). Catalysed by acetyl-CoA C-acetyltransferase: Bra3105_12660, Bra3105_16095.
* Butanoyl-CoA <=> Crotonoyl-CoA. Butanoyl-CoA + FAD <=> FADH2 + Crotonoyl-CoA (R01175, EC 1.3.3.6). Catalysed by acyl-CoA oxidase: Bra3105_16085.
* Acetoacetyl-CoA <=> Acetyl-CoA. 2 Acetyl-CoA <=> CoA + Acetoacetyl-CoA (R00238, EC 2.3.1.9). Catalysed by acetyl-CoA C-acetyltransferase: Bra3105_12660, Bra3105_16095.
* (6Z,9Z,12Z,15Z,18Z,21Z)-Tetracosahexaenoyl-CoA => (2E,6Z,9Z,12Z,15Z,18Z,21Z)-Tetracosaheptaenoyl-CoA. (6Z,9Z,12Z,15Z,18Z,21Z)-Tetracosahexaenoyl-CoA + Oxygen <=> (2E,6Z,9Z,12Z,15Z,18Z,21Z)-Tetracosaheptaenoyl-CoA + Hydrogen peroxide (R07934, EC 1.3.3.6). Catalysed by acyl-CoA oxidase: Bra3105_16085.
* (6Z,9Z,12Z,15Z,18Z)-Tetracosapentaenoyl-CoA => (2E,6Z,9Z,12Z,15Z,18Z)-Tetracosahexaenoyl-CoA. (6Z,9Z,12Z,15Z,18Z)-Tetracosapentaenoyl-CoA + Oxygen <=> (2E,6Z,9Z,12Z,15Z,18Z)-Tetracosahexaenoyl-CoA + Hydrogen peroxide (R07950, EC 1.3.3.6). Catalysed by acyl-CoA oxidase: Bra3105_16085.
* Hexadecanoic acid => Palmitoyl-CoA. ATP + Hexadecanoic acid + CoA <=> AMP + Palmitoyl-CoA + Diphosphate (R01280, EC 6.2.1.3). Catalysed by long-chain-fatty-acid---CoA ligase: Bra3105_03280.
* Hexadecanoyl-[acp] => 3-Oxostearoyl-[acp]. Hexadecanoyl-[acp] + Malonyl-[acyl-carrier protein] <=> 3-Oxostearoyl-[acp] + Acyl-carrier protein + CO2 (R07762, EC 2.3.1.179). Catalysed by 3-oxoacyl-[acyl-carrier-protein] synthase II: Bra3105_01905.
* 3-Oxostearoyl-[acp] => (3R)-3-Hydroxyoctadecanoyl-[acyl-carrier protein]. 3-Oxostearoyl-[acp] + NADPH + H+ <=> (3R)-3-Hydroxyoctadecanoyl-[acyl-carrier protein] + NADP+ (R07763, EC 1.1.1.100). Catalysed by 3-oxoacyl-[acyl-carrier protein] reductase: Bra3105_02355, Bra3105_16100, Bra3105_18150.

This pathway is Fatty acid metabolism - Brachybacterium halotolerans subsp. kimchii.
KEGG pathway bhh01212
Class: Pathway map

Modules complete in this genome
* beta-Oxidation, acyl-CoA synthesis (M00086)
